One subsystem of Path2Models BMID000000141809, a genome-scale metabolic model of Pseudoalteromonas haloplanktis (strain TAC 125): 2 reactions and 1 gene.
The model assigns no subsystems; reactions are grouped by the KEGG pathway of their KEGG reaction, so a group may be only a fragment of its pathway. Arrows are two-way because the pipeline did not curate directions.

- H2O + 4-Fluoromuconolactone <=> 2 H(+) + maleylacetate + fluoride in the intracellular. 4-fluoromuconolactone lactonohydrolase (EC 3.1.1.45), encoded by PSHAa2188.
- H2O + 5-Fluoromuconolactone <=> 2 H(+) + maleylacetate + fluoride in the intracellular. 5-fluoromuconolactone lactonohydrolase (EC 3.1.1.45), encoded by PSHAa2188.

Subsystem: Fluorobenzoate degradation